map00280 in an organism or community that the file does not name
Subsystem of A1 (SystemsBioinformatics/pub-data), a genome-scale metabolic model of an organism or community that the file does not name. It holds 13 reactions and 8 genes.

reaction | equation | compartment | EC | gene rule | PMID
DHACOAH: 2,3-dehydroadipyl-CoA hydratase | 2,3-dehydroadipyl-CoA + H2O <-> (3S)-3-Hydroxyadipyl-CoA | cytosol | 4.2.1.17 | BP3277 | -
HADPCOADH3: 3-hydroxyadipyl-CoA dehydrogenase (NAD+) | (3S)-3-Hydroxyadipyl-CoA + NAD+ <-> H+ + 3-Oxoadipyl-CoA + NADH | cytosol | 1.1.1.157, 1.1.1.35 | BP0217 | -
ACACT1r: Acetyl-CoA C-acetyltransferase | 2 Acetyl-CoA <-> CoA + Acetoacetyl-CoA | cytosol | 2.3.1.9 | (BP0422) or (BP0447) or (BP2059) | -
HACD1: 3-hydroxyacyl-CoA dehydrogenase (acetoacetyl-CoA) | NADH + Acetoacetyl-CoA + H+ <-> NAD+ + (S)-3-Hydroxybutanoyl-CoA | cytosol | 1.1.1.35 | BP0669 | -
HACD3: 3-hydroxyacyl-CoA dehydrogenase (3-oxooctanoyl-CoA) | H+ + NADH + 3-Oxooctanoyl-CoA <-> (S)-3-Hydroxyoctanoyl-CoA + NAD+ | cytosol | 1.1.1.211, 1.1.1.35 | BP0669 | -
HACD2: 3-hydroxyacyl-CoA dehydrogenase (3-oxohexanoyl-CoA) | 3-Oxohexanoyl-CoA + H+ + NADH <-> NAD+ + (S)-3-Hydroxyhexanoyl-CoA | cytosol | 1.1.1.211, 1.1.1.35 | BP0669 | -
HACD5: 3-hydroxyacyl-CoA dehydrogenase (3-oxododecanoyl-CoA) | H+ + NADH + 3-Oxododecanoyl-CoA <-> (S)-3-Hydroxydodecanoyl-CoA + NAD+ | cytosol | 1.1.1.211, 1.1.1.35 | BP0669 | -
HACD4: 3-hydroxyacyl-CoA dehydrogenase (3-oxodecanoyl-CoA) | NADH + H+ + 3-Oxodecanoyl-CoA <-> (S)-3-Hydroxydecanoyl-CoA + NAD+ | cytosol | 1.1.1.211, 1.1.1.35 | BP0669 | -
HACD7: 3-hydroxyacyl-CoA dehydrogenase (3-oxohexadecanoyl-CoA) | H+ + NADH + 3-Oxohexadecanoyl-CoA <-> NAD+ + (S)-3-Hydroxyhexadecanoyl-CoA | cytosol | 1.1.1.211, 1.1.1.35 | BP0669 | -
HACD6: 3-hydroxyacyl-CoA dehydrogenase (3-oxotetradecanoyl-CoA) | NADH + 3-Oxotetradecanoyl-CoA + H+ <-> NAD+ + (S)-3-Hydroxytetradecanoyl-CoA | cytosol | 1.1.1.211, 1.1.1.35 | BP0669 | -
LEUTAi: Leucine transaminase (irreversible) | 4-Methyl-2-oxopentanoate + L-Glutamate -> L-Leucine + 2-Oxoglutarate | cytosol | 2.6.1.42, 2.6.1.6, 2.6.1.67 | (BP2858) or (BP3398) | -
ILETA: Isoleucine transaminase | 2-Oxoglutarate + L-Isoleucine <-> L-Glutamate + (S)-3-Methyl-2-oxopentanoate | cytosol | 2.6.1.42 | BP3398 | -
VALTA: Valine transaminase | 2-Oxoglutarate + L-Valine <-> L-Glutamate + 3-Methyl-2-oxobutanoate | cytosol | 2.6.1.42, 2.6.1.6 | BP3398 | -

Genes: BP3277, BP2858, BP3398, BP0422, BP0447, BP2059, BP0217, BP0669